Isoquinoline alkaloid biosynthesis in Pseudomonas aeruginosa
Subsystem of Pseudomonas_aeruginosa_RSW1_SEED_model (liaochen1988/Source_code_for_Pseudomonas_Metabolomics_Paper), a genome-scale metabolic model of Pseudomonas aeruginosa. It holds 3 reactions and 1 gene.
The model file names no subsystems; reactions are grouped by the subsystem or pathway that their identifiers have in BiGG, VMH, KEGG or MetaCyc, so a group may be only a fragment of its pathway.

1. (S)-Tetrahydrocolumbamine:oxigen oxidoreductase (rxn02642_c0), EC 1.3.3.8
   2 O2 + H+ + Isocorypalmine <-> 2 H2O2 + Columbamine  (cytosol_0)
   Genes: fig|287.6644.peg.2094

2. tetrahydropalmatine:oxygen oxidoreductase (rxn13952_c0), EC 1.3.3.8
   2 O2 + H+ + Tetrahydropalmatine <-> 2 H2O2 + Palmatine  (cytosol_0)
   Genes: fig|287.6644.peg.2094

3. (S)-Tetrahydroberberine:oxigen oxidoreductase (rxn02067_c0), EC 1.3.3.8
   2 O2 + H+ + (S)-Canadine <-> 2 H2O2 + Berberine  (cytosol_0)
   Genes: fig|287.6644.peg.2094